Cofactor and Prosthetic Group Biosynthesis in Staphylococcus aureus subsp. aureus N315
Subsystem of S. aureus iSB619 (desmondlun/MOST), a genome-scale metabolic model of Staphylococcus aureus subsp. aureus N315. It holds 25 reactions and 25 genes.

reaction | equation | compartment | EC | gene rule | PMID
ADCS: _4-amino-4-deoxychorismate synthase | chorismate + L-Glutamine → 4-amino-4-deoxychorismate + L-Glutamate | model | 2.6.1.85 | SA0669 | -
ADCYRS: adenosylcobyric acid synthase (glutamine-hydrolysing) | Adenosyl cobyrinate diamide + 4 ATP + 4 L-Glutamine + 4 H2O → adenosyl-cobyric acid + 4 ADP + 4 L-Glutamate + 4 H+ + 4 Phosphate | model | 6.3.5.10 | SA1707 | -
CHCOAL: _6-carboxyhexanoate-CoA ligase | ATP + CoA + Pimelate → AMP + Pimeloyl-CoA + Diphosphate | model | 6.2.1.14 | SA2211 | -
AOXSr: _8-amino-7-oxononanoate synthase | L-Alanine + H+ + Pimeloyl-CoA ⇌ 8-Amino-7-oxononanoate + CO2 + CoA | model | 2.3.1.47 | SA2212 | -
AMAOTr: adenosylmethionine-8-amino-7-oxononanoate transaminase | 8-Amino-7-oxononanoate + S-Adenosyl-L-methionine ⇌ S-Adenosyl-4-methylthio-2-oxobutanoate + 7,8-Diaminononanoate | model | 2.6.1.62 | SA2214 | -
DBTSr: dethiobiotin synthase | ATP + CO2 + 7,8-Diaminononanoate ⇌ ADP + Dethiobiotin + 3 H+ + Phosphate | model | 6.3.3.3 | SA2215 | -
BTS3r: biotin synthase | Dethiobiotin + 2 Sulfur ⇌ Biotin + Hydrogen sulfide | model | 2.8.1.6 | SA2213 | -
DB4PS: _3,4-Dihydroxy-2-butanone-4-phosphate synthase | D-Ribulose 5-phosphate → 3,4-dihydroxy-2-butanone 4-phosphate + Formate + H+ | model | 4.1.99.12 | SA1587 | -
DPR: _2-dehydropantoate 2-reductase | 2-Dehydropantoate + H+ + NADPH → NADP+ + (R)-Pantoate | model | 1.1.1.169 | SA2232 or SA2393 | -
G1SATi: glutamate-1-semialdehyde aminotransferase | L-Glutamate 1-semialdehyde → 5-Amino-4-oxopentanoate | model | 5.4.3.8 | SA1491 or SA1681 | -
PPBNGS: porphobilinogen synthase | 2 5-Amino-4-oxopentanoate → H+ + 2 H2O + Porphobilinogen | model | 4.2.1.24 | SA1492 | -
GCALDD: Glycolaldehyde dehydrogenase | Glycolaldehyde + H2O + NAD+ → Glycolate + 2 H+ + NADH | model | 1.2.1.21 | SA2406 | -
HEMEAS: Heme A synthase | H2O + Heme O → 4 H+ + Heme A | model | 1.3 | SA0964 | -
HPPK2: _6-hydroxymethyl-dihydropterin pyrophosphokinase | 6-hydroxymethyl dihydropterin + ATP → 6-hydroxymethyl-dihydropterin pyrophosphate + AMP + H+ | model | 2.7.6.3 | SA0474 | -
PNTK: pantothenate kinase | ATP + (R)-Pantothenate → D-4'-Phosphopantothenate + ADP + H+ | model | 2.7.1.33 | SA1439 | -
PPNCL2: phosphopantothenate-cysteine ligase | D-4'-Phosphopantothenate + CTP + L-Cysteine → N-((R)-4-Phosphopantothenoyl)-L-cysteine + CMP + H+ + Diphosphate | model | 6.3.2.5 | SA1054 | -
PPCDC: phosphopantothenoylcysteine decarboxylase | N-((R)-4-Phosphopantothenoyl)-L-cysteine + H+ → CO2 + Pantetheine 4'-phosphate | model | 4.1.1.36 | SA1054 | -
PTPATi: pantetheine-phosphate adenylyltransferase | ATP + H+ + Pantetheine 4'-phosphate → Dephospho-CoA + Diphosphate | model | 2.7.7.3 | SA0973 | -
DPCOAK: dephospho-CoA kinase | ATP + Dephospho-CoA → ADP + CoA + H+ | model | 2.7.1.24 | SA1511 | -
PPPGO: protoporphyrinogen oxidase (aerobic) | 1.5 O2 + Protoporphyrinogen IX → 3 H2O + Protoporphyrin | model | 1.3.3.4 | SA1650 | -
SUCBZL: o-succinylbenzoate-CoA ligase | ATP + CoA + o-Succinylbenzoate → AMP + Diphosphate + O-Succinylbenzoyl-CoA | model | 6.2.1.26 | SA1615 | -
UPP3S: uroporphyrinogen-III synthase | Hydroxymethylbilane → H2O + Uroporphyrinogen III | model | 4.2.1.75 | SA1493 | -
UPP3MT: uroporphyrinogen methyltransferase | 2 S-Adenosyl-L-methionine + Uroporphyrinogen III → 2 S-Adenosyl-L-homocysteine + dihydrosirohydrochlorin + H+ | model | 2.1.1.107 | SA2186 | -
UPPDC1: uroporphyrinogen decarboxylase (uroporphyrinogen III) | 4 H+ + Uroporphyrinogen III → 4 CO2 + Coproporphyrinogen III | model | 4.1.1.37 | SA1652 | -
UPPDC2: uroporphyrinogen decarboxylase (uroporphyrinogen I) | 4 H+ + Uroporphyrinogen I → 4 CO2 + Coproporphyrinogen I | model | 4.1.1.37 | SA1652 | -

Genes: SA0669, SA1707, SA2214, SA2212, SA2213, SA2211, SA1587, SA2215, SA1511, SA2232, SA2393, SA1491, SA1681, SA2406, SA0964, SA0474, SA1439, SA1492, SA1054, SA1650, SA0973, SA1615, SA2186, SA1493, SA1652